output_orthofinder_from_HS (PaulineGHG/aucomana): pyridoxal 5'-phosphate salvage I
Organism: an organism or community that the file does not name
5 reactions and 3 genes.

- ATP + pyridoxine => H+ + ADP + pyridoxine 5'-phosphate in the cytosol. pyridoxal kinase, encoded by (LF82_1609) or (LF82_1610).
- dioxygen + pyridoxine 5'-phosphate => hydrogen peroxide + pyridoxal 5'-phosphate in the cytosol. pyridoxamine 5'-phosphate oxidase, encoded by LF82_1607.
- ATP + pyridoxamine => H+ + ADP + pyridoxamine 5'-phosphate in the cytosol. pyridoxal kinase, encoded by (LF82_1609) or (LF82_1610).
- dioxygen + H2O + pyridoxamine 5'-phosphate => ammonium + hydrogen peroxide + pyridoxal 5'-phosphate in the cytosol. pyridoxamine 5'-phosphate oxidase, encoded by LF82_1607.
- pyridoxal + ATP => H+ + ADP + pyridoxal 5'-phosphate in the cytosol. pyridoxal kinase, encoded by (LF82_1609) or (LF82_1610).